gapfilled_cpd00557_c0 (C-CoMP-STC/GEM-mit1002): Methane metabolism
Organism: an organism or community that the file does not name
7 reactions and 5 genes.
The model file names no subsystems; reactions are grouped by the subsystem or pathway that their identifiers have in BiGG, VMH, KEGG or MetaCyc, so a group may be only a fragment of its pathway.

reaction | equation | compartment | EC | gene rule | PMID
rxn03644_c0: D-arabino-hex-3-ulose-6-phosphate isomerase | D-arabino-6-Phospho-hex-3-ulose ⇌ D-fructose-6-phosphate | cytosol | 5.3.1.27 | - | -
rxn00545_c0: ATP:D-fructose-6-phosphate 1-phosphotransferase | ATP + D-fructose-6-phosphate → ADP + H+ + D-fructose-1,6-bisphosphate | cytosol | 2.7.1.11 | 1912 | -
rxn00549_c0: D-Fructose-1,6-bisphosphate 1-phosphohydrolase | H2O + D-fructose-1,6-bisphosphate → Phosphate + D-fructose-6-phosphate | cytosol | 3.1.3.11 | 162 | -
rxn00786_c0: D-fructose-1,6-bisphosphate D-glyceraldehyde-3-phosphate-lyase (glycerone-phosphate-forming) | D-fructose-1,6-bisphosphate ⇌ Glycerone-phosphate + Glyceraldehyde3-phosphate | cytosol | 4.1.2.13 | 842 | -
rxn04792_c0: S-(hydroxymethyl)glutathione dehydrogenase | NAD + S-(Hydroxymethyl)glutathione ⇌ NADH + H+ + S-Formylglutathione | cytosol | 1.-.-.-, 1.1.1.284 | 2985 | -
rxn00377_c0: S-Formylglutathione hydrolase | H2O + S-Formylglutathione ⇌ GSH + Formate + H+ | cytosol | 3.1.2.12 | 3305 | -
rxn04791_c0: S-(hydroxymethyl)glutathione synthase | GSH + Formaldehyde ⇌ S-(Hydroxymethyl)glutathione | cytosol | 4.4.1.22 | - | -